L-selenocysteine biosynthesis I (bacteria) in an organism or community that the file does not name
Subsystem of output_orthofinder_from_sf301 (PaulineGHG/aucomana), a genome-scale metabolic model of an organism or community that the file does not name. It holds 3 reactions and 3 genes.

- H2O + selenide + ATP => selenophosphate + phosphate + AMP in the cytosol. selenophosphate synthase, encoded by EcHS_A1848.
- selenophosphate + an L-seryl-[tRNAsec] => phosphate + an L-selenocysteinyl-[tRNAsec] in the cytosol. selenocysteine synthase: L-seryl-tRNA (Ser) selenium transferase, encoded by EcHS_A3796.
- a tRNAsec + L-serine + ATP => an L-seryl-[tRNAsec] + diphosphate + AMP in the cytosol. serine tRNA synthetase, encoded by EcHS_A0998.

Genes: EcHS_A1848, EcHS_A3796, EcHS_A0998